2702.191 (emmamglass/Gardnerella_Pangenome): Exchange and demand reactions
Organism: Gardnerella vaginalis
46 reactions.

Boundary reactions, extracellular, both ways: Co3+; Na+; fe3; L-Histidine; K+; FADH2; TPP; Tetrathionate; Ca2+; Mg; 4MOP; Glycerophosphoglycerol; Manganese(IV) oxide; 3MOP; Squalene 2,3-oxide; Dethiobiotin; Ubiquinone-8; H+; methymenaquinol 7; L-Alanine; L-Arginine; L-Asparagine; L-Aspartate; L-Cysteine; L-Glutamine; L-Glutamate; Glycine; L-Isoleucine; L-Leucine; L-Lysine; L-Methionine; L-Phenylalanine; L-Proline; L-Serine; L-Threonine; L-Tryptophan; L-Tyrosine; L-Valine; D-Glucose; Co2+; Mn2+; Fe2+; Cl-; N2; Histidine.
Boundary reactions, cytosol, leaves the system: Biomass.